Path2Models BMID000000141164: Phenylalanine, tyrosine and tryptophan biosynthesis
Organism: Francisella tularensis subsp. tularensis (strain FSC 198)
26 reactions and 17 genes.
The model assigns no subsystems; reactions are grouped by the KEGG pathway of their KEGG reaction, so a group may be only a fragment of its pathway. Arrows are two-way because the pipeline did not curate directions.

1. L-serine hydro-lyase [adding 1-C-(indol-3-yl)glycerol 3-phosphate; L-tryptophan and glyceraldehyde-3-phosphate-forming] (MNXR5139_i), EC 4.2.1.20
   H2O + D-glyceraldehyde 3-phosphate + L-tryptophan zwitterion ⇌ L-serine + (1S,2R)-1-C-(indol-3-yl)glycerol 3-phosphate(2-)  (intracellular)
   Genes: FTF1772c or FTF1773c

2. (1S,2R)-1-C-(indol-3-yl)glycerol 3-phosphate D-glyceraldehyde-3-phosphate-lyase (MNXR5141_i), EC 4.1.2.8, 4.2.1.20
   indole + D-glyceraldehyde 3-phosphate ⇌ (1S,2R)-1-C-(indol-3-yl)glycerol 3-phosphate(2-)  (intracellular)
   Genes: FTF1772c

3. 1-(2-Carboxyphenylamino)-1-deoxy-D-ribulose-5-phosphate carboxy-lyase(cyclizing) (MNXR3091_i), EC 4.1.1.48
   H(+) + 1-(2-carboxylatophenylamino)-1-deoxy-D-ribulose 5-phosphate(3-) ⇌ CO(2) + H2O + (1S,2R)-1-C-(indol-3-yl)glycerol 3-phosphate(2-)  (intracellular)
   Genes: FTF1795c

4. prephenate hydro-lyase (decarboxylating; phenylpyruvate-forming) (MNXR4404_i), EC 1.3.1.12, 4.2.1.51, 4.2.1.91
   H(+) + prephenate ⇌ CO(2) + H2O + keto-phenylpyruvate  (intracellular)
   Genes: FTF0575

5. L-arogenate hydro-lyase (decarboxylating; L-phenylalanine-forming) (MNXR8552_i), EC 4.2.1.51, 4.2.1.91
   H(+) + L-arogenate(1-) ⇌ CO(2) + H2O + L-phenylalanine  (intracellular)
   Genes: FTF0575

6. L-Phenylalanine:2-oxoglutarate aminotransferase (MNXR32168_i), EC 2.6.1.1, 2.6.1.24, 2.6.1.42, 2.6.1.5, 2.6.1.57, 2.6.1.58, 2.6.1.60, 2.6.1.7, 2.6.1.9
   2-oxoglutarate + L-phenylalanine ⇌ keto-phenylpyruvate + L-glutamate  (intracellular)
   Genes: FTF0884c or FTF1165c

7. L-tyrosine:2-oxoglutarate aminotransferase (MNXR32524_i), EC 2.6.1.1, 2.6.1.5, 2.6.1.57, 2.6.1.9
   2-oxoglutarate + L-tyrosine zwitterion ⇌ 3-(4-hydroxyphenyl)pyruvate + L-glutamate  (intracellular)
   Genes: FTF0884c or FTF1165c

8. L-Tyrosine:oxygen oxidoreductase (deaminating) (MNXR14134_i), EC 1.4.3.2
   H(+) + H2O + dioxygen + L-tyrosine zwitterion ⇌ H(+) + NH4(+) + 3-(4-hydroxyphenyl)pyruvate + hydrogen peroxide  (intracellular)
   Genes: FTF0884c or FTF1165c

9. L-tyrosine:pyruvate aminotransferase (MNXR18726_i), EC 2.6.1.58
   pyruvate + L-tyrosine zwitterion ⇌ 3-(4-hydroxyphenyl)pyruvate + L-alanine zwitterion  (intracellular)
   Genes: FTF0884c or FTF1165c

10. L-phenylalanine:pyruvate aminotransferase (MNXR8072_i), EC 2.6.1.58
   pyruvate + L-phenylalanine ⇌ keto-phenylpyruvate + L-alanine zwitterion  (intracellular)
   Genes: FTF0884c or FTF1165c

11. L-phenylalanine:NAD+ oxidoreductase (deaminating) (MNXR7121_i), EC 1.4.1.20, 1.4.1.9
   H2O + NAD(+) + L-phenylalanine ⇌ H(+) + NADH(2-) + NH4(+) + keto-phenylpyruvate  (intracellular)
   Genes: FTF0884c or FTF1165c

12. shikimate:NAD+ 3-oxidoreductase (MNXR56274_i), EC 1.1.1.-, 1.1.1.25, 1.1.1.282
   H(+) + NADH(2-) + 3-Dehydroshikimate ⇌ shikimate + NAD(+)  (intracellular)
   Genes: FTF0238 or FTF0411c

13. ATP:shikimate 3-phosphotransferase (MNXR4842_i), EC 2.7.1.71
   H(+) + 3-phosphoshikimate + ADP ⇌ ATP + shikimate  (intracellular)
   Genes: FTF1155c

14. Shikimate:NADP+ 3-oxidoreductase (MNXR55917_i), EC 1.1.1.25, 1.1.1.282
   H(+) + NADPH + 3-Dehydroshikimate ⇌ NADP(+) + shikimate  (intracellular)
   Genes: FTF0238 or FTF0411c

15. Shikimate:pyrroloquinoline-quinone 3-oxidoreductase (MNXR59365_i), EC 1.1.5.8, 1.1.99.25
   3-Dehydroshikimate + pyrroloquinoline quinol(3-) ⇌ pyrroloquinoline quinone + shikimate  (intracellular)
   Genes: FTF0238 or FTF0411c

16. chorismate pyruvate-lyase (amino-accepting; anthranilate-forming) (MNXR729_i), EC 4.1.3.27
   H(+) + anthranilate + H2O + pyruvate ⇌ NH4(+) + chorismate(2-)  (intracellular)
   Genes: FTF0946 or FTF1802c

17. 5-O-(1-Carboxyvinyl)-3-phosphoshikimate phosphate-lyase (chorismate-forming) (MNXR1160_i), EC 4.2.3.5
   chorismate(2-) + phosphate ⇌ 5-O-(1-carboxylatovinyl)-3-phosphonatoshikimate  (intracellular)
   Genes: FTF0876c

18. Phosphoenolpyruvate:3-phosphoshikimate 5-O-(1-carboxyvinyl)-transferase (MNXR4464_i), EC 2.5.1.19
   3-phosphoshikimate + phosphoenolpyruvate ⇌ 5-O-(1-carboxylatovinyl)-3-phosphonatoshikimate + phosphate  (intracellular)
   Genes: FTF0588

19. Chorismate pyruvate-lyase (amino-accepting) (MNXR32743_i), EC 4.1.3.27
   H(+) + anthranilate + pyruvate + L-glutamate ⇌ chorismate(2-) + L-glutamine zwitterion  (intracellular)
   Genes: FTF0946 or FTF1802c

20. Chorismate pyruvatemutase (MNXR1159_i), EC 5.4.99.5
   chorismate(2-) ⇌ prephenate  (intracellular)
   Genes: FTF0834

21. L-Phenylalanine:oxygen oxidoreductase (deaminating) (MNXR10200_i), EC 1.4.3.2
   H2O + dioxygen + L-phenylalanine ⇌ NH4(+) + keto-phenylpyruvate + hydrogen peroxide  (intracellular)
   Genes: FTF0884c or FTF1165c

22. L-serine hydro-lyase (adding indole; L-tryptophan-forming) (MNXR5140_i), EC 4.2.1.122, 4.2.1.20
   H2O + L-tryptophan zwitterion ⇌ indole + L-serine  (intracellular)
   Genes: FTF1773c or FTF1772c

23. Phosphoenolpyruvate:D-erythrose-4-phosphate C-(1-carboxyvinyl)transferase (phosphate hydrolysing, 2-carboxy-2-oxoethyl-forming) (MNXR1486_i), EC 2.5.1.54, 4.1.2.15
   H2O + D-erythrose 4-phosphate(2-) + phosphoenolpyruvate ⇌ 7-phospho-2-dehydro-3-deoxy-D-arabino-heptonate + phosphate  (intracellular)
   Genes: FTF0963c

24. 2-Dehydro-3-deoxy-D-arabino-heptonate 7-phosphate phosphate-lyase (cyclyzing) (MNXR1594_i), EC 4.2.3.4, 4.6.1.3
   (-)-3-dehydroquinate + phosphate ⇌ 7-phospho-2-dehydro-3-deoxy-D-arabino-heptonate  (intracellular)
   Genes: FTF1154c

25. N-(5-Phospho-beta-D-ribosyl)anthranilate ketol-isomerase (MNXR4422_i), EC 5.3.1.24
   N-(5-phosphonato-beta-D-ribosyl)anthranilate ⇌ 1-(2-carboxylatophenylamino)-1-deoxy-D-ribulose 5-phosphate(3-)  (intracellular)
   Genes: FTF1795c

26. 3-Dehydroquinate hydro-lyase (MNXR55233_i), EC 4.2.1.10
   H2O + 3-Dehydroshikimate ⇌ (-)-3-dehydroquinate  (intracellular)
   Genes: FTF0471